One subsystem of model_1 (rafaefarrukh/BSc_Thesis), a genome-scale metabolic model of an organism or community that the file does not name: 33 reactions and 1 gene.
The model file names no subsystems; reactions are grouped by the subsystem or pathway that their identifiers have in BiGG, VMH, KEGG or MetaCyc, so a group may be only a fragment of its pathway.

1. 3-methylbutanoic acid transport via diffusion (extracellular to periplasm)
   3-Methylbutanoic acid [extracellular space] <-> 3-Methylbutanoic acid [periplasm]
   Genes: BHNFPM_00649
   MetaNetX MNXR94918

2. Cis 4 hydroxy L proline transport  extracellular
   Cis 4 Hydroxy D proline [extracellular space] <-> Cis 4 Hydroxy D proline [periplasm]

3. Trans 4 hydroxy L proline transport  extracellular
   Trans 4 Hydroxy L proline [extracellular space] <-> Trans 4 Hydroxy L proline [periplasm]

4. Ai2 transport, outer membrane
   (2R,4S)-2-methyl-2,3,3,4-tetrahydroxytetrahydrofuran [extracellular space] <-> (2R,4S)-2-methyl-2,3,3,4-tetrahydroxytetrahydrofuran [periplasm]

5. L Alaninylhistidine transport via diffusion  extracellular to periplasm
   L alaninylhistidine [extracellular space] <-> L alaninylhistidine [periplasm]

6. L Alaninylleucine transport via diffusion  extracellular to periplasm
   L alaninylleucine [extracellular space] <-> L alaninylleucine [periplasm]

7. L Alaninylthreonine transport via diffusion  extracellular to periplasm
   L alaninylthreonine [extracellular space] <-> L alaninylthreonine [periplasm]

8. L Alaninyltryptophan transport via diffusion  extracellular to periplasm
   L alaninyltryptophan [extracellular space] <-> L alaninyltryptophan [periplasm]

9. Beta alanyl L alanine transport via diffusion  extracellular to periplasm
   Beta alanylL alanine [extracellular space] <-> Beta alanylL alanine [periplasm]

10. Beta alanyl beta alanine transport via diffusion  extracellular to periplasm
   Beta alanyl beta alanine [extracellular space] <-> Beta alanyl beta alanine [periplasm]

11. Beta alanyl L glycine transport via diffusion  extracellular to periplasm
   Beta alanylL glycine [extracellular space] <-> Beta alanylL glycine [periplasm]

12. L Histidinylglycine transport via diffusion  extracellular to periplasm
   Beta alanylL leucine [extracellular space] <-> Beta alanylL leucine [periplasm]

13. Beta Alaninamide transport via diffusion  extracellular to periplasm
   Beta Alaninamide [extracellular space] <-> Beta Alaninamide [periplasm]

14. L Carnosine transport via diffusion  extracellular to periplasm
   L-Carnosine [extracellular space] <-> L-Carnosine [periplasm]

15. Co transport via diffusion (extracellular to periplasm)
   Carbon monoxide [extracellular space] <-> Carbon monoxide [periplasm]
   Genes: none (spontaneous)
   MetaNetX MNXR96863

16. Cromate transport via diffusion (extracellular to periplasm)
   Chromate [extracellular space] <-> Chromate [periplasm]
   Genes: BHNFPM_00649
   Rhea 32819, 32820; MetaNetX MNXR96914

17. Fatty acid (dodecanoate) transport via facilitated irreversible diffusion (extracellular to periplasm)
   Dodecanoate (n-C12:0) [extracellular space] -> Dodecanoate (n-C12:0) [periplasm]
   MetaNetX MNXR97211

18. L Glycinylglutamine transport via diffusion  extracellular to periplasm
   L glycinylglutamine [extracellular space] <-> L glycinylglutamine [periplasm]

19. L Histidinylglycine transport via diffusion  extracellular to periplasm
   L glycinylglutamate [extracellular space] <-> L glycinylglutamate [periplasm]

20. L Glycinylglycine transport via diffusion  extracellular to periplasm
   Glycylglycine [extracellular space] <-> Glycylglycine [periplasm]

21. L Glycinylmethionine transport via diffusion  extracellular to periplasm
   L Glycinylmethionine [extracellular space] <-> L Glycinylmethionine [periplasm]

22. L GlyPhe transport via diffusion  extracellular to periplasm
   Glycylphenylalanine [extracellular space] <-> Glycylphenylalanine [periplasm]

23. L Glycinylserine transport via diffusion  extracellular to periplasm
   L glycinylserine [extracellular space] <-> L glycinylserine [periplasm]

24. Guanine transport via diffusion (extracellular to periplasm)
   Guanine [extracellular space] <-> Guanine [periplasm]
   Genes: BHNFPM_00649
   MetaNetX MNXR100465

25. L Histidinylglycine transport via diffusion  extracellular to periplasm
   L histidinylglycine [extracellular space] <-> L histidinylglycine [periplasm]

26. L Histidinylhistidine transport via diffusion  extracellular to periplasm
   L histidinylhistidine [extracellular space] <-> L histidinylhistidine [periplasm]

27. Indole 3 acetate transport  exterior
   Indole 3 acetate [periplasm] <-> Indole 3 acetate [extracellular space]

28. Leucylleucine transport via diffusion  extracellular to periplasm
   Leucylleucine [extracellular space] <-> Leucylleucine [periplasm]

29. Oxalate:Formate antiporter (extracellular to periplasm)
   Oxalate [extracellular space] <-> Oxalate [periplasm]
   Genes: BHNFPM_00649
   MetaNetX MNXR102238

30. R 3 Hydroxy acid transport diffusion C40  extracellular to periplasm
   (R)-3-Hydroxybutanoate [periplasm] <-> (R)-3-Hydroxybutanoate [extracellular space]

31. Trinitrotoluene transport via diffusion  extracellular to periplasm  irreversible
   2 4 6 Trinitrotoluene [extracellular space] -> 2 4 6 Trinitrotoluene [periplasm]

32. Tetradecanoate transport via facilitated irreversible diffusion (extracellular to periplasm)
   Tetradecanoate (n-C14:0) [extracellular space] -> Tetradecanoate (n-C14:0) [periplasm]
   MetaNetX MNXR99092

33. Tetradecenoate transport via facilitated irreversible diffusion (extracellular to periplasm)
   Tetradecenoate (n-C14:1) [extracellular space] -> Tetradecenoate (n-C14:1) [periplasm]
   MetaNetX MNXR99096

Subsystem: Transport, Outer Membrane